Cell wall biosynthesis in Bifidobacterium breve HPH0326
Subsystem of AGORA 1.03 Bifidobacterium breve HPH0326, a genome-scale metabolic model of Bifidobacterium breve HPH0326. It holds 28 reactions and 15 genes.

- Acetyl-CoA + D-Glucosamine 1-phosphate => N-Acetyl-D-glucosamine 1-phosphate + CoA + H+ in the cytosol. glucosamine-1-phosphate N-acetyltransferase (EC 2.3.1.157, 2.3.1.4), encoded by 6666666.58908.peg.2052.
- ATP + Ammonium + Undecaprenyl-diphospho-N-acetylmuramoyl-(N-acetylglucosamine)-L-alanyl-D-glutamyl-L-lysyl-D-alanyl-D-alanine => ADP + H+ + phosphate + Undecaprenyl-diphospho-N-acetylmuramoyl-(N-acetylglucosamine)-L-alanyl-D-glutaminyl-L-lysyl-D-alanyl-D-alanine in the cytosol. glutamine synthetase (uaaAgld) (EC 6.3.1.2), encoded by 6666666.58908.peg.1379 or 6666666.58908.peg.1935.
- D-Glucosamine 1-phosphate <=> D-Glucosamine 6-phosphate in the cytosol. phosphoglucosamine mutase (EC 5.4.2.10), encoded by 6666666.58908.peg.594.
- dTDP-4-dehydro-6-deoxy-alpha-D-glucose(2-) => dTDP-4-dehydro-6-deoxy-L-mannose(2-) in the cytosol. DTDP-4-Dehydrorhamnose 3, 5-Epimerase (EC 5.1.3.13), encoded by 6666666.58908.peg.1314.
- Myristoyllipoteichoic acid (n=24), linked, unsubstituted + 24 UDP-N-acetyl-alpha-D-glucosamine(2-) <=> 24 H+ + Myristoyllipoteichoic acid (n=24), linked, N-acetyl-D-glucosamine + 24 UDP in the cytosol. myristoyl-lipoteichoic acid synthesis (n=24), linked, N-acetylglucosamine substituted, encoded by 6666666.58908.peg.963.
- Palmitoyllipoteichoic acid (n=24), linked, unsubstituted + 24 UDP-N-acetyl-alpha-D-glucosamine(2-) <=> 24 H+ + Palmitoyllipoteichoic acid (n=24), linked, N-acetyl-D-glucosamine + 24 UDP in the cytosol. palmitoyl-lipoteichoic acid synthesis (n=24), linked, N-acetylglucosamine substituted, encoded by 6666666.58908.peg.963.
- Stearoyllipoteichoic acid (n=24), linked, unsubstituted + 24 UDP-N-acetyl-alpha-D-glucosamine(2-) <=> 24 H+ + Stearoyllipoteichoic acid (n=24), linked, N-acetyl-D-glucosamine + 24 UDP in the cytosol. stearoyl-lipoteichoic acid synthesis (n=24), linked, N-acetylglucosamine substituted, encoded by 6666666.58908.peg.963.
- Anteisopentadecanoyllipoteichoic acid (n=24), linked, unsubstituted + 24 UDP-N-acetyl-alpha-D-glucosamine(2-) <=> Anteisopentadecanoyllipoteichoic acid (n=24), linked, N-acetyl-D-glucosamine + 24 H+ + 24 UDP in the cytosol. anteisopentadecanoyl-lipoteichoic acid synthesis (n=24), linked, N-acetylglucosamine substituted, encoded by 6666666.58908.peg.963.
- Anteisoheptadecanoyllipoteichoic acid (n=24), linked, unsubstituted + 24 UDP-N-acetyl-alpha-D-glucosamine(2-) <=> Anteisoheptadecanoyllipoteichoic acid (n=24), linked, N-acetyl-D-glucosamine + 24 H+ + 24 UDP in the cytosol. anteisoheptadecanoyl-lipoteichoic acid synthesis (n=24), linked, N-acetylglucosamine substituted, encoded by 6666666.58908.peg.963.
- Isotetradecanoyllipoteichoic acid (n=24), linked, unsubstituted + 24 UDP-N-acetyl-alpha-D-glucosamine(2-) <=> 24 H+ + Isotetradecanoyllipoteichoic acid (n=24), linked, N-acetyl-D-glucosamine + 24 UDP in the cytosol. isotetradecanoyl-lipoteichoic acid synthesis (n=24), linked, N-acetylglucosamine substituted, encoded by 6666666.58908.peg.963.
- Isopentadecanoyllipoteichoic acid (n=24), linked, unsubstituted + 24 UDP-N-acetyl-alpha-D-glucosamine(2-) <=> 24 H+ + Isopentadecanoyllipoteichoic acid (n=24), linked, N-acetyl-D-glucosamine + 24 UDP in the cytosol. isopentadecanoyl-lipoteichoic acid synthesis (n=24), linked, N-acetylglucosamine substituted, encoded by 6666666.58908.peg.963.
- Isohexadecanoyllipoteichoic acid (n=24), linked, unsubstituted + 24 UDP-N-acetyl-alpha-D-glucosamine(2-) <=> 24 H+ + Isohexadecanoyllipoteichoic acid (n=24), linked, N-acetyl-D-glucosamine + 24 UDP in the cytosol. isohexadecanoyl-lipoteichoic acid synthesis (n=24), linked, N-acetylglucosamine substituted, encoded by 6666666.58908.peg.963.
- Isoheptadecanoyllipoteichoic acid (n=24), linked, unsubstituted + 24 UDP-N-acetyl-alpha-D-glucosamine(2-) <=> 24 H+ + Isoheptadecanoyllipoteichoic acid (n=24), linked, N-acetyl-D-glucosamine + 24 UDP in the cytosol. isoheptadecanoyl-lipoteichoic acid synthesis (n=24), linked, N-acetylglucosamine substituted, encoded by 6666666.58908.peg.963.
- H+ + NADPH + UDP-N-acetyl-3-O-(1-carboxyvinyl)-D-glucosamine => NADP+ + UDP-N-acetylmuramate in the cytosol. UDP-N-acetylenolpyruvoylglucosamine reductase (EC 1.3.1.98), encoded by 6666666.58908.peg.1166.
- L-alanine + ATP + UDP-N-acetylmuramate => ADP + H+ + phosphate + UDP-N-acetylmuramoyl-L-alanine in the cytosol. UDP-N-acetylmuramoyl-L-alanine synthetase (EC 6.3.2.8), encoded by 6666666.58908.peg.1401.
- ATP + D-Glutamate + UDP-N-acetylmuramoyl-L-alanine => ADP + H+ + phosphate + UDP-N-acetylmuramoyl-L-alanyl-D-glutamate in the cytosol. UDP-N-acetylmuramoyl-L-alanyl-D-glutamate synthetase (EC 6.3.2.9), encoded by 6666666.58908.peg.1398.
- meso-2,6-Diaminoheptanedioate + ATP + UDP-N-acetylmuramoyl-L-alanyl-D-glutamate => ADP + H+ + phosphate + UDP-N-acetylmuramoyl-L-alanyl-D-gamma-glutamyl-meso-2,6-diaminopimelate in the cytosol. UDP-N-acetylmuramoyl-L-alanyl-D-glutamyl-meso-2,6-diaminopimelate synthetase (EC 6.3.2.13), encoded by 6666666.58908.peg.1395.
- D-Alanyl-D-alanine + ATP + UDP-N-acetylmuramoyl-L-alanyl-D-gamma-glutamyl-meso-2,6-diaminopimelate => ADP + H+ + phosphate + UDP-N-acetylmuramoyl-L-alanyl-D-glutamyl-meso-2,6-diaminopimeloyl-D-alanyl-D-alanine in the cytosol. UDP-N-acetylmuramoyl-L-alanyl-D-glutamyl-meso-2,6-diaminopimeloyl-D-alanyl-D-alanine synthetase (EC 6.3.2.10), encoded by 6666666.58908.peg.1396.
- Undecaprenyl phosphate + UDP-N-acetylmuramoyl-L-alanyl-D-glutamyl-meso-2,6-diaminopimeloyl-D-alanyl-D-alanine => Undecaprenyl-diphospho-N-acetylmuramoyl-L-alanyl-D-glutamyl-meso-2,6-diaminopimeloyl-D-alanyl-D-alanine + UMP in the cytosol. phospho-N-acetylmuramoyl-pentapeptide-transferase (meso-2,6-diaminopimelate) (EC 2.7.8.13), encoded by 6666666.58908.peg.1397.
- UDP-N-acetyl-alpha-D-glucosamine(2-) + Undecaprenyl-diphospho-N-acetylmuramoyl-L-alanyl-D-glutamyl-meso-2,6-diaminopimeloyl-D-alanyl-D-alanine => H+ + Undecaprenyl-diphospho-N-acetylmuramoyl-(N-acetylglucosamine)-L-ala-D-glu-meso-2,6-diaminopimeloyl-D-ala-D-ala + UDP in the cytosol. UDP-N-acetylglucosamine-N-acetylmuramyl-(pentapeptide)pyrophosphoryl-undecaprenol N-acetylglucosamine transferase (EC 2.4.1.227), encoded by 6666666.58908.peg.1400.
- ATP + Ammonium + Undecaprenyl-diphospho-N-acetylmuramoyl-(N-acetylglucosamine)-L-ala-D-glu-meso-2,6-diaminopimeloyl-D-ala-D-ala => ADP + H+ + phosphate + Undecaprenyl-diphospho-N-acetylmuramoyl-(N-acetylglucosamine)-L-alanyl-D-glutaminyl-meso-2,6-diaminopimeloyl-D-alanyl-D-alanine in the cytosol. glutamine synthetase (uaagmda) (EC 6.3.1.2), encoded by 6666666.58908.peg.1379 or 6666666.58908.peg.1935.
- Peptidoglycan polymer (n-1 subunits) + H+ + Undecaprenyl-diphospho-N-acetylmuramoyl-(N-acetylglucosamine)-L-ala-D-glu-meso-2,6-diaminopimeloyl-D-ala-D-ala => Peptidoglycan polymer (n subunits) + CO2 + Undecaprenyl diphosphate in the cytosol. Peptidoglycan subunit synthesis, encoded by 6666666.58908.peg.252.
- H2O + Undecaprenyl diphosphate => H+ + phosphate + Undecaprenyl phosphate in the cytosol. undecaprenyl-diphosphatase, encoded by 6666666.58908.peg.1751.
- UDP-N-acetyl-alpha-D-glucosamine(2-) + Undecaprenyl phosphate => UMP + Undecaprenyl diphospho N-acetyl-glucosamine in the cytosol. UDP-N-acetylglucosamine:undecaprenylphosphate N-acetylglucosamine -1-phosphate transferase, encoded by 6666666.58908.peg.963.
- UDP-N-acetylmuramoyl-L-alanyl-gamma-D-glutamyl-L-lysyl-D-alanyl-D-alanine + Undecaprenyl phosphate => Undecaprenyl-diphospho-N-acetylmuramoyl-L-alanyl-gamma-D-glutamyl-L-lysyl-D-alanyl-D-alanine + UMP in the cytosol. phospho-N-acetylmuramoyl-pentapeptide-transferase (gamma-glutamate) (EC 2.7.8.13), encoded by 6666666.58908.peg.1397.
- Undecaprenyl-diphospho-N-acetylmuramoyl-L-alanyl-gamma-D-glutamyl-L-lysyl-D-alanyl-D-alanine + UDP-N-acetyl-alpha-D-glucosamine(2-) => H+ + Undecaprenyl-diphospho-N-acetylmuramoyl-(N-acetylglucosamine)-L-alanyl-gamma-D-glutamyl-L-lysyl-D-alanyl-D-alanine + UDP in the cytosol. UDP-N-acetylglucosamine-N-acetylmuramyl-(pentapeptide)pyrophosphoryl-undecaprenol N-acetylglucosamine transferase (EC 2.4.1.227), encoded by 6666666.58908.peg.1400.
- ATP + Ammonium + Undecaprenyl-diphospho-N-acetylmuramoyl-(N-acetylglucosamine)-L-alanyl-gamma-D-glutamyl-L-lysyl-D-alanyl-D-alanine => ADP + H+ + phosphate + Undecaprenyl-diphospho-N-acetylmuramoyl-(N-acetylglucosamine)-L-alanyl-D-isoglutaminyl-L-lysyl-D-alanyl-D-alanine in the cytosol. glutamine synthetase (uaaGgla) (EC 6.3.1.2, 6.3.5.-), encoded by 6666666.58908.peg.1379 or 6666666.58908.peg.1935.
- Farnesyl diphosphate + 8 Isopentenyl diphosphate => 8 Diphosphate + Undecaprenyl diphosphate in the cytosol. Undecaprenyl diphosphate synthase (EC 2.5.1, 2.5.1.31, 2.5.1.), no gene assigned.